Amino sugar and nucleotide sugar metabolism in Limosilactobacillus reuteri
Subsystem of Lactobacillus reuteri strain 114g (Tjmoutinho/Lactobacillus), a genome-scale metabolic model of Limosilactobacillus reuteri. It holds 12 reactions and 15 genes.
The model file names no subsystems; reactions are grouped by the subsystem or pathway that their identifiers have in BiGG, VMH, KEGG or MetaCyc, so a group may be only a fragment of its pathway.

- CDPparatose <=> CDPtyvelose in the cytosol. CDP-3,6-dideoxy-D-glucose 2-epimerase (EC 5.1.3.10), encoded by 1598_._326_._peg_._1645 or 1598_._326_._peg_._307 or 1598_._326_._peg_._503.
- N-Acetyl-D-glucosamine 6-phosphate <=> N-Acetyl-D-glucosamine1-phosphate in the cytosol. N-Acetyl-D-glucosamine 1-phosphate 1,6-phosphomutase (EC 5.4.2.3), encoded by 1598_._326_._peg_._1405 or 1598_._326_._peg_._1962 or 1598_._326_._peg_._260.
- UTP + N-Acetyl-D-glucosamine1-phosphate <=> PPi + UDP-N-acetylglucosamine in the cytosol. UTP:N-acetyl-alpha-D-glucosamine-1-phosphate uridylyltransferase (EC 2.7.7.23), encoded by 1598_._326_._peg_._1523 and 1598_._326_._peg_._1523.
- H2O + UDP-N-acetylglucosamine => UDP + N-Acetyl-D-mannosamine in the cytosol. UDP-N-acetyl-D-glucosamine 2-epimerase (EC 3.2.1.183, 5.1.3.14), encoded by 1598_._326_._peg_._1645 or 1598_._326_._peg_._307 or 1598_._326_._peg_._503.
- UDP-N-acetylglucosamine <=> UDP-N-acetyl-D-galactosamine in the cytosol. UDP-N-acetyl-D-glucosamine 4-epimerase (EC 5.1.3.2, 5.1.3.7), encoded by 1598_._326_._peg_._476.
- UDP-N-acetylglucosamine <=> UDP-N-acetyl-D-mannosamine in the cytosol. UDP-N-acetyl-D-glucosamine 2-epimerase (EC 5.1.3.14), encoded by 1598_._326_._peg_._1645 or 1598_._326_._peg_._307 or 1598_._326_._peg_._503.
- UDP-N-acetylglucosamine + Phosphoenolpyruvate <=> Phosphate + UDP-N-acetylglucosamine enolpyruvate in the cytosol. Phosphoenolpyruvate:UDP-N-acetyl-D-glucosamine 1-carboxyvinyl-transferase (EC 2.5.1.7), encoded by 1598_._326_._peg_._1532 or 1598_._326_._peg_._538.
- NADP + UDP-MurNAc <=> NADPH + H+ + UDP-N-acetylglucosamine enolpyruvate in the cytosol. UDP-N-acetylmuramate:NADP+ oxidoreductase (EC 1.1.1.158, 1.3.1.98), encoded by 1598_._326_._peg_._188.
- Acetyl-CoA + D-Glucosamine1-phosphate => CoA + H+ + N-Acetyl-D-glucosamine1-phosphate in the cytosol. Acetyl-CoA:D-glucosamine-1-phosphate N-acetyltransferase (EC 2.3.1.157), encoded by 1598_._326_._peg_._1523 and 1598_._326_._peg_._1523.
- ATP + D-Galacturonate <=> ADP + H+ + D-Galacturonate 1-phosphate in the cytosol. ATP:D-galacturonate 1-phosphotransferase (EC 2.7.1.44), encoded by 1598_._326_._peg_._2147.
- D-Glucosamine1-phosphate <=> D-Glucosamine phosphate in the cytosol. D-Glucosamine 1-phosphate 1,6-phosphomutase (EC 5.4.2.10), encoded by 1598_._326_._peg_._1028 or 1598_._326_._peg_._182.
- H2O + D-Glucosamine phosphate => NH3 + D-fructose-6-phosphate in the cytosol. D-glucosamine-6-phosphate aminohydrolase (ketol isomerizing) (EC 3.5.99.6), encoded by 1598_._326_._peg_._1844.

Genes: 1598_._326_._peg_._1645, 1598_._326_._peg_._307, 1598_._326_._peg_._503, 1598_._326_._peg_._476, 1598_._326_._peg_._1405, 1598_._326_._peg_._1962, 1598_._326_._peg_._260, 1598_._326_._peg_._1844, 1598_._326_._peg_._188, 1598_._326_._peg_._1532, 1598_._326_._peg_._538, 1598_._326_._peg_._1523, 1598_._326_._peg_._2147, 1598_._326_._peg_._1028, 1598_._326_._peg_._182